Lactobacillus sp. UMNPBX16 (Tjmoutinho/Lactobacillus): Propanoate metabolism
Organism: Lactobacillus sp. UMNPBX16
7 reactions and 11 genes.
The model file names no subsystems; reactions are grouped by the subsystem or pathway that their identifiers have in BiGG, VMH, KEGG or MetaCyc, so a group may be only a fragment of its pathway.

1. (S)-2-Methyl-3-oxopropanoyl-CoA:pyruvate carboxyltransferase (rxn00678_c), EC 2.1.3.1
   Pyruvate + D-methylmalonyl-CoA <=> Oxaloacetate + Propionyl-CoA  (cytosol)
   Genes: 2042031_._3_._peg_._1202

2. Malonyl-CoA:pyruvate carboxytransferase (rxn00258_c), EC 2.1.3.1
   Pyruvate + Malonyl-CoA <=> Acetyl-CoA + Oxaloacetate  (cytosol)
   Genes: 2042031_._3_._peg_._1202

3. propanoyl-CoA:formate C-propanoyltransferase (rxn04794_c), EC 2.3.1.-, 2.3.1.54
   CoA + 2-Oxobutyrate <=> Formate + Propionyl-CoA  (cytosol)
   Genes: 2042031_._3_._peg_._78

4. propanoyl-CoA:phosphate propanoyltransferase (rxn00670_c), EC 2.3.1.-, 2.3.1.222, 2.3.1.8
   Phosphate + Propionyl-CoA <=> CoA + Propionyl phosphate  (cytosol)
   Genes: 2042031_._3_._peg_._291

5. ATP:propanoate phosphotransferase (rxn00985_c), EC 2.7.2.1, 2.7.2.15
   ATP + Propionate <=> ADP + Propionyl phosphate  (cytosol)
   Genes: 2042031_._3_._peg_._1401 or 2042031_._3_._peg_._258 or 2042031_._3_._peg_._643

6. 3-oxopropanoate:NADP+ oxidoreductase (CoA-malonylating) (rxn00532_c), EC 1.2.1.-, 1.2.1.18, 1.2.1.75
   NADP + CoA + 3-Oxopropanoate <=> NADPH + H+ + Malonyl-CoA  (cytosol)
   Genes: 2042031_._3_._peg_._1498

7. 2-Hydroxybutyrate:NAD+ oxidoreductase (rxn00741_c), EC 1.1.1.27
   NAD + 2-Hydroxybutyrate <=> NADH + H+ + 2-Oxobutyrate  (cytosol)
   Genes: 2042031_._3_._peg_._1970 or 2042031_._3_._peg_._349 or 2042031_._3_._peg_._414 or 2042031_._3_._peg_._990